Metabolic pathways - Devosia neptuniae (part 1 of 7)
KEGG pathway dnp01100
Organism: Devosia neptuniae (Prokaryotes > Bacteria > Alphaproteobacteria > Devosia)
Derived from the reference map by orthology, which does not show that the pathway is active here.
Class: Pathway map

Fatty acid biosynthesis, elongation (module M00083, complete in this genome):
Step 1: Acetyl-[acyl-carrier protein] + Malonyl-[acyl-carrier protein] <=> Acetoacetyl-[acp]. Acetyl-[acyl-carrier protein] + Malonyl-[acyl-carrier protein] <=> Acetoacetyl-[acp] + CO2 + Acyl-carrier protein (R04355, EC 2.3.1.179, 2.3.1.41). Catalysed by 3-oxoacyl-[acyl-carrier-protein] synthase I: fabB (N8A98_08505); 3-oxoacyl-[acyl-carrier-protein] synthase II: fabF (N8A98_16985), fabF (N8A98_22045).
Step 2: Acetoacetyl-[acp] <=> (3R)-3-Hydroxybutanoyl-[acyl-carrier protein]. (3R)-3-Hydroxybutanoyl-[acyl-carrier protein] + NADP+ <=> Acetoacetyl-[acp] + NADPH + H+ (R04533, EC 1.1.1.100). Catalysed by 3-oxoacyl-[acyl-carrier protein] reductase: N8A98_00835, N8A98_01585, N8A98_03305, N8A98_14775, fabG (N8A98_22055).
Step 3: (3R)-3-Hydroxybutanoyl-[acyl-carrier protein] <=> But-2-enoyl-[acyl-carrier protein]. (3R)-3-Hydroxybutanoyl-[acyl-carrier protein] <=> But-2-enoyl-[acyl-carrier protein] + H2O (R04428, EC 4.2.1.59). Catalysed by 3-hydroxyacyl-[acyl-carrier protein] dehydratase / trans-2-decenoyl-[acyl-carrier protein] isomerase: fabA (N8A98_08510), fabA (N8A98_09110); 3-hydroxyacyl-[acyl-carrier-protein] dehydratase: fabZ (N8A98_20340).
Step 4: But-2-enoyl-[acyl-carrier protein] <=> Butyryl-[acp]. Butyryl-[acp] + NAD+ <=> But-2-enoyl-[acyl-carrier protein] + NADH + H+ (R04429, EC 1.3.1.9). Catalysed by enoyl-[acyl-carrier protein] reductase / trans-2-enoyl-CoA reductase (NAD+): N8A98_04625.
Step 5: Butyryl-[acp] + Malonyl-[acyl-carrier protein] <=> 3-Oxohexanoyl-[acp]. Butyryl-[acp] + Malonyl-[acyl-carrier protein] <=> 3-Oxohexanoyl-[acp] + CO2 + Acyl-carrier protein (R04952, EC 2.3.1.179, 2.3.1.41). Catalysed by 3-oxoacyl-[acyl-carrier-protein] synthase I: fabB; 3-oxoacyl-[acyl-carrier-protein] synthase II: fabF.
Step 6: 3-Oxohexanoyl-[acp] <=> (3R)-3-Hydroxyhexanoyl-[acyl-carrier protein]. (3R)-3-Hydroxyhexanoyl-[acyl-carrier protein] + NADP+ <=> 3-Oxohexanoyl-[acp] + NADPH + H+ (R04953, EC 1.1.1.100). Catalysed by 3-oxoacyl-[acyl-carrier protein] reductase: N8A98_00835, N8A98_01585, N8A98_03305, N8A98_14775, fabG.
Step 7: (3R)-3-Hydroxyhexanoyl-[acyl-carrier protein] <=> trans-Hex-2-enoyl-[acp]. (3R)-3-Hydroxyhexanoyl-[acyl-carrier protein] <=> trans-Hex-2-enoyl-[acp] + H2O (R04954, EC 4.2.1.59). Catalysed by 3-hydroxyacyl-[acyl-carrier protein] dehydratase / trans-2-decenoyl-[acyl-carrier protein] isomerase: fabA; 3-hydroxyacyl-[acyl-carrier-protein] dehydratase: fabZ.
Step 8: trans-Hex-2-enoyl-[acp] <=> Hexanoyl-[acp]. Hexanoyl-[acp] + NAD+ <=> trans-Hex-2-enoyl-[acp] + NADH + H+ (R04955, EC 1.3.1.9). Catalysed by enoyl-[acyl-carrier protein] reductase / trans-2-enoyl-CoA reductase (NAD+): N8A98_04625.
Step 9: Hexanoyl-[acp] + Malonyl-[acyl-carrier protein] <=> 3-Oxooctanoyl-[acp]. Hexanoyl-[acp] + Malonyl-[acyl-carrier protein] <=> 3-Oxooctanoyl-[acp] + CO2 + Acyl-carrier protein (R04957, EC 2.3.1.179, 2.3.1.41). Catalysed by 3-oxoacyl-[acyl-carrier-protein] synthase I: fabB; 3-oxoacyl-[acyl-carrier-protein] synthase II: fabF.
Step 10: 3-Oxooctanoyl-[acp] <=> (3R)-3-Hydroxyoctanoyl-[acyl-carrier protein]. (3R)-3-Hydroxyoctanoyl-[acyl-carrier protein] + NADP+ <=> 3-Oxooctanoyl-[acp] + NADPH + H+ (R04536, EC 1.1.1.100). Catalysed by 3-oxoacyl-[acyl-carrier protein] reductase: N8A98_00835, N8A98_01585, N8A98_03305, N8A98_14775, fabG.
Step 11: (3R)-3-Hydroxyoctanoyl-[acyl-carrier protein] <=> trans-Oct-2-enoyl-[acp]. (3R)-3-Hydroxyoctanoyl-[acyl-carrier protein] <=> trans-Oct-2-enoyl-[acp] + H2O (R04537, EC 4.2.1.59). Catalysed by 3-hydroxyacyl-[acyl-carrier protein] dehydratase / trans-2-decenoyl-[acyl-carrier protein] isomerase: fabA; 3-hydroxyacyl-[acyl-carrier-protein] dehydratase: fabZ.
Step 12: trans-Oct-2-enoyl-[acp] <=> Octanoyl-[acp]. Octanoyl-[acp] + NAD+ <=> trans-Oct-2-enoyl-[acp] + NADH + H+ (R04958, EC 1.3.1.9). Catalysed by enoyl-[acyl-carrier protein] reductase / trans-2-enoyl-CoA reductase (NAD+): N8A98_04625.
Step 13: Octanoyl-[acp] + Malonyl-[acyl-carrier protein] <=> 3-Oxodecanoyl-[acp]. Octanoyl-[acp] + Malonyl-[acyl-carrier protein] <=> 3-Oxodecanoyl-[acp] + CO2 + Acyl-carrier protein (R04960, EC 2.3.1.179, 2.3.1.41). Catalysed by 3-oxoacyl-[acyl-carrier-protein] synthase I: fabB; 3-oxoacyl-[acyl-carrier-protein] synthase II: fabF.
Step 14: 3-Oxodecanoyl-[acp] <=> (3R)-3-Hydroxydecanoyl-[acyl-carrier protein]. (3R)-3-Hydroxydecanoyl-[acyl-carrier protein] + NADP+ <=> 3-Oxodecanoyl-[acp] + NADPH (R04534, EC 1.1.1.100). Catalysed by 3-oxoacyl-[acyl-carrier protein] reductase: N8A98_00835, N8A98_01585, N8A98_03305, N8A98_14775, fabG.
Step 15: (3R)-3-Hydroxydecanoyl-[acyl-carrier protein] <=> trans-Dec-2-enoyl-[acp]. (3R)-3-Hydroxydecanoyl-[acyl-carrier protein] <=> trans-Dec-2-enoyl-[acp] + H2O (R04535, EC 4.2.1.59). Catalysed by 3-hydroxyacyl-[acyl-carrier protein] dehydratase / trans-2-decenoyl-[acyl-carrier protein] isomerase: fabA; 3-hydroxyacyl-[acyl-carrier-protein] dehydratase: fabZ.
Step 16: trans-Dec-2-enoyl-[acp] <=> Decanoyl-[acp]. Decanoyl-[acp] + NAD+ <=> trans-Dec-2-enoyl-[acp] + NADH + H+ (R04961, EC 1.3.1.9). Catalysed by enoyl-[acyl-carrier protein] reductase / trans-2-enoyl-CoA reductase (NAD+): N8A98_04625.
Step 17: Decanoyl-[acp] + Malonyl-[acyl-carrier protein] <=> 3-Oxododecanoyl-[acp]. Decanoyl-[acp] + Malonyl-[acyl-carrier protein] <=> 3-Oxododecanoyl-[acp] + CO2 + Acyl-carrier protein (R04963, EC 2.3.1.179, 2.3.1.41). Catalysed by 3-oxoacyl-[acyl-carrier-protein] synthase I: fabB; 3-oxoacyl-[acyl-carrier-protein] synthase II: fabF.
Step 18: 3-Oxododecanoyl-[acp] <=> (3R)-3-Hydroxydodecanoyl-[acyl-carrier protein]. (3R)-3-Hydroxydodecanoyl-[acyl-carrier protein] + NADP+ <=> 3-Oxododecanoyl-[acp] + NADPH + H+ (R04964, EC 1.1.1.100). Catalysed by 3-oxoacyl-[acyl-carrier protein] reductase: N8A98_00835, N8A98_01585, N8A98_03305, N8A98_14775, fabG.
Step 19: (3R)-3-Hydroxydodecanoyl-[acyl-carrier protein] <=> trans-Dodec-2-enoyl-[acp]. (3R)-3-Hydroxydodecanoyl-[acyl-carrier protein] <=> trans-Dodec-2-enoyl-[acp] + H2O (R04965, EC 4.2.1.59). Catalysed by 3-hydroxyacyl-[acyl-carrier protein] dehydratase / trans-2-decenoyl-[acyl-carrier protein] isomerase: fabA; 3-hydroxyacyl-[acyl-carrier-protein] dehydratase: fabZ.
Step 20: trans-Dodec-2-enoyl-[acp] <=> Dodecanoyl-[acyl-carrier protein]. Dodecanoyl-[acyl-carrier protein] + NAD+ <=> trans-Dodec-2-enoyl-[acp] + NADH + H+ (R04724, EC 1.3.1.9). Catalysed by enoyl-[acyl-carrier protein] reductase / trans-2-enoyl-CoA reductase (NAD+): N8A98_04625.
Step 21: Dodecanoyl-[acyl-carrier protein] + Malonyl-[acyl-carrier protein] <=> 3-Oxotetradecanoyl-[acp]. Dodecanoyl-[acyl-carrier protein] + Malonyl-[acyl-carrier protein] <=> 3-Oxotetradecanoyl-[acp] + CO2 + Acyl-carrier protein (R04726, EC 2.3.1.179, 2.3.1.41). Catalysed by 3-oxoacyl-[acyl-carrier-protein] synthase I: fabB; 3-oxoacyl-[acyl-carrier-protein] synthase II: fabF.
Step 22: 3-Oxotetradecanoyl-[acp] <=> (3R)-3-Hydroxytetradecanoyl-[acyl-carrier protein]. (3R)-3-Hydroxytetradecanoyl-[acyl-carrier protein] + NADP+ <=> 3-Oxotetradecanoyl-[acp] + NADPH + H+ (R04566, EC 1.1.1.100). Catalysed by 3-oxoacyl-[acyl-carrier protein] reductase: N8A98_00835, N8A98_01585, N8A98_03305, N8A98_14775, fabG.
Step 23: (3R)-3-Hydroxytetradecanoyl-[acyl-carrier protein] <=> trans-Tetradec-2-enoyl-[acp]. (3R)-3-Hydroxytetradecanoyl-[acyl-carrier protein] <=> trans-Tetradec-2-enoyl-[acp] + H2O (R04568, EC 4.2.1.59). Catalysed by 3-hydroxyacyl-[acyl-carrier protein] dehydratase / trans-2-decenoyl-[acyl-carrier protein] isomerase: fabA; 3-hydroxyacyl-[acyl-carrier-protein] dehydratase: fabZ.
Step 24: trans-Tetradec-2-enoyl-[acp] <=> Tetradecanoyl-[acp]. Tetradecanoyl-[acp] + NAD+ <=> trans-Tetradec-2-enoyl-[acp] + NADH + H+ (R04966, EC 1.3.1.9). Catalysed by enoyl-[acyl-carrier protein] reductase / trans-2-enoyl-CoA reductase (NAD+): N8A98_04625.
Step 25: Tetradecanoyl-[acp] + Malonyl-[acyl-carrier protein] <=> 3-Oxohexadecanoyl-[acp]. Tetradecanoyl-[acp] + Malonyl-[acyl-carrier protein] <=> 3-Oxohexadecanoyl-[acp] + CO2 + Acyl-carrier protein (R04968, EC 2.3.1.179, 2.3.1.41). Catalysed by 3-oxoacyl-[acyl-carrier-protein] synthase I: fabB; 3-oxoacyl-[acyl-carrier-protein] synthase II: fabF.
Step 26: 3-Oxohexadecanoyl-[acp] <=> (3R)-3-Hydroxypalmitoyl-[acyl-carrier protein]. (3R)-3-Hydroxypalmitoyl-[acyl-carrier protein] + NADP+ <=> 3-Oxohexadecanoyl-[acp] + NADPH + H+ (R04543, EC 1.1.1.100). Catalysed by 3-oxoacyl-[acyl-carrier protein] reductase: N8A98_00835, N8A98_01585, N8A98_03305, N8A98_14775, fabG.
Step 27: (3R)-3-Hydroxypalmitoyl-[acyl-carrier protein] <=> trans-Hexadec-2-enoyl-[acp]. (3R)-3-Hydroxypalmitoyl-[acyl-carrier protein] <=> trans-Hexadec-2-enoyl-[acp] + H2O (R04544, EC 4.2.1.59). Catalysed by 3-hydroxyacyl-[acyl-carrier protein] dehydratase / trans-2-decenoyl-[acyl-carrier protein] isomerase: fabA; 3-hydroxyacyl-[acyl-carrier-protein] dehydratase: fabZ.
Step 28: trans-Hexadec-2-enoyl-[acp] <=> Hexadecanoyl-[acp]. Hexadecanoyl-[acp] + NAD+ <=> trans-Hexadec-2-enoyl-[acp] + NADH + H+ (R04969, EC 1.3.1.9). Catalysed by enoyl-[acyl-carrier protein] reductase / trans-2-enoyl-CoA reductase (NAD+): N8A98_04625.

Pentose phosphate pathway (Pentose phosphate cycle) (module M00004, complete in this genome):
Step 1: beta-D-Glucose 6-phosphate <=> D-Glucono-1,5-lactone 6-phosphate. beta-D-Glucose 6-phosphate + NADP+ <=> D-Glucono-1,5-lactone 6-phosphate + NADPH + H+ (R02736, EC 1.1.1.363, 1.1.1.49). Catalysed by glucose-6-phosphate 1-dehydrogenase: zwf (N8A98_04670). Alternatively: beta-D-Glucose 6-phosphate + NAD+ <=> D-Glucono-1,5-lactone 6-phosphate + NADH + H+ (R10907, EC 1.1.1.363). Catalysed by glucose-6-phosphate 1-dehydrogenase: zwf.
Step 2: D-Glucono-1,5-lactone 6-phosphate <=> 6-Phospho-D-gluconate. D-Glucono-1,5-lactone 6-phosphate + H2O <=> 6-Phospho-D-gluconate (R02035, EC 3.1.1.31). Catalysed by 6-phosphogluconolactonase: pgl (N8A98_04665).
Step 3: 6-Phospho-D-gluconate <=> D-Ribulose 5-phosphate. 6-Phospho-D-gluconate + NADP+ <=> D-Ribulose 5-phosphate + CO2 + NADPH + H+ (R01528, EC 1.1.1.44). Catalysed by 6-phosphogluconate dehydrogenase: gndA (N8A98_17275). Alternatively: 6-Phospho-D-gluconate + NAD+ <=> D-Ribulose 5-phosphate + CO2 + NADH + H+ (R10221, EC 1.1.1.343). Catalysed by 6-phosphogluconate dehydrogenase: gndA.
Step 4: D-Ribulose 5-phosphate <=> D-Xylulose 5-phosphate (R01529, EC 5.1.3.1). Catalysed by ribulose-phosphate 3-epimerase: rpe (N8A98_17160), N8A98_17955.
Step 5: From the product of step 3: D-Ribulose 5-phosphate <=> D-Ribose 5-phosphate. D-Ribose 5-phosphate <=> D-Ribulose 5-phosphate (R01056, EC 5.3.1.6). Catalysed by ribose 5-phosphate isomerase A: rpiA (N8A98_23155).
Step 6: D-Ribose 5-phosphate + D-Xylulose 5-phosphate <=> Sedoheptulose 7-phosphate + D-Glyceraldehyde 3-phosphate. Sedoheptulose 7-phosphate + D-Glyceraldehyde 3-phosphate <=> D-Ribose 5-phosphate + D-Xylulose 5-phosphate (R01641, EC 2.2.1.1). Catalysed by transketolase: N8A98_03825, N8A98_03830, tkt (N8A98_12645).
Step 7: Sedoheptulose 7-phosphate + D-Glyceraldehyde 3-phosphate <=> D-Erythrose 4-phosphate + D-Fructose 6-phosphate (R08575, EC 2.2.1.2). Catalysed by transaldolase: fsa (N8A98_04990).
Step 8: D-Erythrose 4-phosphate + D-Xylulose 5-phosphate <=> D-Fructose 6-phosphate + D-Glyceraldehyde 3-phosphate. D-Fructose 6-phosphate + D-Glyceraldehyde 3-phosphate <=> D-Erythrose 4-phosphate + D-Xylulose 5-phosphate (R01067, EC 2.2.1.1). Catalysed by transketolase: N8A98_03825, N8A98_03830, tkt.
Step 9: D-Fructose 6-phosphate <=> alpha-D-Glucose 6-phosphate. alpha-D-Glucose 6-phosphate <=> D-Fructose 6-phosphate (R13199, EC 5.3.1.9). Catalysed by glucose-6-phosphate isomerase: pgi (N8A98_20650).
Step 10: alpha-D-Glucose 6-phosphate <=> beta-D-Glucose 6-phosphate (R02739, EC 5.3.1.9). Catalysed by glucose-6-phosphate isomerase: pgi.

Citrate cycle (TCA cycle, Krebs cycle) (module M00009, complete in this genome):
Step 1: Acetyl-CoA + Oxaloacetate <=> Citrate. Citrate + CoA <=> Acetyl-CoA + H2O + Oxaloacetate (R00351, EC 2.3.3.1). Catalysed by citrate synthase: N8A98_04650, N8A98_04655, gltA (N8A98_20325).
Step 2: Citrate <=> Isocitrate. Citrate <=> cis-Aconitate + H2O (R01325, EC 4.2.1.3). Catalysed by aconitate hydratase A / 2-methylisocitrate dehydratase: acnA (N8A98_09670). Then: Isocitrate <=> cis-Aconitate + H2O (R01900, EC 4.2.1.3). Catalysed by aconitate hydratase A / 2-methylisocitrate dehydratase: acnA. Alternatively: Citrate <=> Isocitrate (R01324, EC 4.2.1.3). Catalysed by aconitate hydratase A / 2-methylisocitrate dehydratase: acnA.
Step 3: Isocitrate <=> 2-Oxoglutarate. Isocitrate + NADP+ <=> Oxalosuccinate + NADPH + H+ (R01899, EC 1.1.1.42). Catalysed by isocitrate dehydrogenase: N8A98_16975. Then: Oxalosuccinate <=> 2-Oxoglutarate + CO2 (R00268, EC 1.1.1.42). Catalysed by isocitrate dehydrogenase: N8A98_16975. Alternatively: Isocitrate + NADP+ <=> 2-Oxoglutarate + CO2 + NADPH + H+ (R00267, EC 1.1.1.42). Catalysed by isocitrate dehydrogenase: N8A98_16975.
Step 4: 2-Oxoglutarate + Enzyme N6-(lipoyl)lysine => [Dihydrolipoyllysine-residue succinyltransferase] S-succinyldihydrolipoyllysine. 2-Oxoglutarate + Thiamin diphosphate <=> 3-Carboxy-1-hydroxypropyl-ThPP + CO2 (R00621, EC 1.2.4.2). Catalysed by 2-oxoglutarate dehydrogenase E1 component: N8A98_13740. Then: 3-Carboxy-1-hydroxypropyl-ThPP + Enzyme N6-(lipoyl)lysine <=> [Dihydrolipoyllysine-residue succinyltransferase] S-succinyldihydrolipoyllysine + Thiamin diphosphate (R03316, EC 1.2.4.2). Catalysed by 2-oxoglutarate dehydrogenase E1 component: N8A98_13740. Alternatively: 2-Oxoglutarate + Enzyme N6-(lipoyl)lysine <=> [Dihydrolipoyllysine-residue succinyltransferase] S-succinyldihydrolipoyllysine + CO2 (R01700, EC 1.2.4.2). Catalysed by 2-oxoglutarate dehydrogenase E1 component: N8A98_13740.
Step 5: [Dihydrolipoyllysine-residue succinyltransferase] S-succinyldihydrolipoyllysine => Succinyl-CoA + Enzyme N6-(dihydrolipoyl)lysine. Succinyl-CoA + Enzyme N6-(dihydrolipoyl)lysine <=> CoA + [Dihydrolipoyllysine-residue succinyltransferase] S-succinyldihydrolipoyllysine (R02570, EC 2.3.1.61). Catalysed by 2-oxoglutarate dehydrogenase E2 component (dihydrolipoamide succinyltransferase): odhB (N8A98_13745).
Step 6: Enzyme N6-(dihydrolipoyl)lysine <=> Enzyme N6-(lipoyl)lysine. Enzyme N6-(dihydrolipoyl)lysine + NAD+ <=> Enzyme N6-(lipoyl)lysine + NADH + H+ (R07618, EC 1.8.1.4). Catalysed by dihydrolipoyl dehydrogenase: lpdA (N8A98_13760), lpdA (N8A98_19215).
Step 7: Succinyl-CoA <=> Succinate. ATP + Succinate + CoA <=> ADP + Orthophosphate + Succinyl-CoA (R00405, EC 6.2.1.5). Catalysed by succinyl-CoA synthetase alpha subunit: sucD (N8A98_13735); succinyl-CoA synthetase beta subunit: sucC (N8A98_13720).
Step 8: Succinate <=> Fumarate. Quinone + Succinate <=> Hydroquinone + Fumarate (R02164, EC 1.3.5.1). Catalysed by succinate dehydrogenase flavoprotein subunit: sdhA (N8A98_10115); succinate dehydrogenase iron-sulfur subunit: N8A98_10125; succinate dehydrogenase cytochrome b subunit: sdhC (N8A98_10105); succinate dehydrogenase membrane anchor subunit: sdhD (N8A98_10110).
Step 9: Fumarate <=> (S)-Malate. (S)-Malate <=> Fumarate + H2O (R01082, EC 4.2.1.2). Catalysed by fumarate hydratase, class II: fumC (N8A98_10845).
Step 10: (S)-Malate <=> Oxaloacetate. (S)-Malate + NAD+ <=> Oxaloacetate + NADH + H+ (R00342, EC 1.1.1.37). Catalysed by malate dehydrogenase: mdh (N8A98_13715).

Valine/isoleucine biosynthesis, pyruvate => valine / 2-oxobutanoate => isoleucine (module M00019, complete in this genome):
Step 1: Pyruvate <=> (S)-2-Acetolactate. (S)-2-Acetolactate + CO2 <=> 2 Pyruvate (R00226, EC 2.2.1.6). Catalysed by acetolactate synthase I/II/III large subunit: N8A98_16245; acetolactate synthase I/III small subunit: ilvN (N8A98_16250).
Step 2: (S)-2-Acetolactate <=> 3-Hydroxy-3-methyl-2-oxobutanoic acid (R05071, EC 1.1.1.86). Catalysed by ketol-acid reductoisomerase: ilvC (N8A98_16465).
Step 3: 3-Hydroxy-3-methyl-2-oxobutanoic acid => (R)-2,3-Dihydroxy-3-methylbutanoate. (R)-2,3-Dihydroxy-3-methylbutanoate + NADP+ <=> 3-Hydroxy-3-methyl-2-oxobutanoic acid + NADPH + H+ (R04440, EC 1.1.1.86). Catalysed by ketol-acid reductoisomerase: ilvC.
* Alternative to steps 2-3: (S)-2-Acetolactate => (R)-2,3-Dihydroxy-3-methylbutanoate. (R)-2,3-Dihydroxy-3-methylbutanoate + NADP+ <=> (S)-2-Acetolactate + NADPH + H+ (R04439, EC 1.1.1.86). Catalysed by ketol-acid reductoisomerase: ilvC.
Step 4: (R)-2,3-Dihydroxy-3-methylbutanoate <=> 3-Methyl-2-oxobutanoic acid. (R)-2,3-Dihydroxy-3-methylbutanoate <=> 3-Methyl-2-oxobutanoic acid + H2O (R04441, EC 4.2.1.9). Catalysed by dihydroxy-acid dehydratase: ilvD (N8A98_11175).
Step 5: 3-Methyl-2-oxobutanoic acid <=> L-Valine. L-Valine + 2-Oxoglutarate <=> 3-Methyl-2-oxobutanoic acid + L-Glutamate (R01214, EC 2.6.1.42). Catalysed by branched-chain amino acid aminotransferase: N8A98_14965.
Step 6: New starting compound: 2-Oxobutanoate <=> (S)-2-Aceto-2-hydroxybutanoate. Pyruvate + 2-Oxobutanoate <=> (S)-2-Aceto-2-hydroxybutanoate + CO2 (R08648, EC 2.2.1.6). Catalysed by acetolactate synthase I/II/III large subunit: N8A98_16245; acetolactate synthase I/III small subunit: ilvN.
Step 7: (S)-2-Aceto-2-hydroxybutanoate <=> (R)-3-Hydroxy-3-methyl-2-oxopentanoate (R05069, EC 1.1.1.86). Catalysed by ketol-acid reductoisomerase: ilvC.
Step 8: (R)-3-Hydroxy-3-methyl-2-oxopentanoate => (R)-2,3-Dihydroxy-3-methylpentanoate. (R)-2,3-Dihydroxy-3-methylpentanoate + NADP+ <=> (R)-3-Hydroxy-3-methyl-2-oxopentanoate + NADPH + H+ (R05068, EC 1.1.1.86). Catalysed by ketol-acid reductoisomerase: ilvC.
Step 9: (R)-2,3-Dihydroxy-3-methylpentanoate <=> (S)-3-Methyl-2-oxopentanoic acid. (R)-2,3-Dihydroxy-3-methylpentanoate <=> (S)-3-Methyl-2-oxopentanoic acid + H2O (R05070, EC 4.2.1.9). Catalysed by dihydroxy-acid dehydratase: ilvD.
Step 10: (S)-3-Methyl-2-oxopentanoic acid <=> L-Isoleucine. L-Isoleucine + 2-Oxoglutarate <=> (S)-3-Methyl-2-oxopentanoic acid + L-Glutamate (R02199, EC 2.6.1.42). Catalysed by branched-chain amino acid aminotransferase: N8A98_14965.

De novo purine biosynthesis, PRPP + glutamine => IMP (module M00048, complete in this genome):
Step 1: 5-Phospho-alpha-D-ribose 1-diphosphate + L-Glutamine <=> 5-Phosphoribosylamine. 5-Phosphoribosylamine + Diphosphate + L-Glutamate <=> L-Glutamine + 5-Phospho-alpha-D-ribose 1-diphosphate + H2O (R01072, EC 2.4.2.14). Catalysed by amidophosphoribosyltransferase: purF (N8A98_22115).
Step 2: 5-Phosphoribosylamine <=> 5'-Phosphoribosylglycinamide. ATP + 5-Phosphoribosylamine + Glycine <=> ADP + Orthophosphate + 5'-Phosphoribosylglycinamide (R04144, EC 6.3.4.13). Catalysed by phosphoribosylamine---glycine ligase: purD (N8A98_04615).
Step 3: 5'-Phosphoribosylglycinamide <=> 5'-Phosphoribosyl-N-formylglycinamide. 10-Formyltetrahydrofolate + 5'-Phosphoribosylglycinamide <=> Tetrahydrofolate + 5'-Phosphoribosyl-N-formylglycinamide (R04325, EC 2.1.2.2). Catalysed by phosphoribosylglycinamide formyltransferase 1: purN (N8A98_19310).
Step 4: 5'-Phosphoribosyl-N-formylglycinamide <=> 2-(Formamido)-N1-(5'-phosphoribosyl)acetamidine. ATP + 5'-Phosphoribosyl-N-formylglycinamide + L-Glutamine + H2O <=> ADP + Orthophosphate + 2-(Formamido)-N1-(5'-phosphoribosyl)acetamidine + L-Glutamate (R04463, EC 6.3.5.3). Catalysed by phosphoribosylformylglycinamidine synthase subunit PurS: purS (N8A98_17110); phosphoribosylformylglycinamidine synthase subunit PurQ / glutaminase: purQ (N8A98_17100); phosphoribosylformylglycinamidine synthase subunit PurL: purL (N8A98_17090).
Step 5: 2-(Formamido)-N1-(5'-phosphoribosyl)acetamidine <=> Aminoimidazole ribotide. ATP + 2-(Formamido)-N1-(5'-phosphoribosyl)acetamidine <=> ADP + Orthophosphate + Aminoimidazole ribotide (R04208, EC 6.3.3.1). Catalysed by phosphoribosylformylglycinamidine cyclo-ligase: purM (N8A98_19305).
Step 6: Aminoimidazole ribotide <=> 5-Carboxyamino-1-(5-phospho-D-ribosyl)imidazole. ATP + Aminoimidazole ribotide + HCO3- <=> ADP + Orthophosphate + 5-Carboxyamino-1-(5-phospho-D-ribosyl)imidazole (R07404, EC 6.3.4.18). Catalysed by 5-(carboxyamino)imidazole ribonucleotide synthase: N8A98_12500.
Step 7: 5-Carboxyamino-1-(5-phospho-D-ribosyl)imidazole <=> 1-(5-Phospho-D-ribosyl)-5-amino-4-imidazolecarboxylate (R07405, EC 5.4.99.18). Catalysed by 5-(carboxyamino)imidazole ribonucleotide mutase: purE (N8A98_12505).
Step 8: 1-(5-Phospho-D-ribosyl)-5-amino-4-imidazolecarboxylate <=> 1-(5'-Phosphoribosyl)-5-amino-4-(N-succinocarboxamide)-imidazole. ATP + 1-(5-Phospho-D-ribosyl)-5-amino-4-imidazolecarboxylate + L-Aspartate <=> ADP + Orthophosphate + 1-(5'-Phosphoribosyl)-5-amino-4-(N-succinocarboxamide)-imidazole (R04591, EC 6.3.2.6). Catalysed by phosphoribosylaminoimidazole-succinocarboxamide synthase: N8A98_17115.
Step 9: 1-(5'-Phosphoribosyl)-5-amino-4-(N-succinocarboxamide)-imidazole <=> 1-(5'-Phosphoribosyl)-5-amino-4-imidazolecarboxamide. 1-(5'-Phosphoribosyl)-5-amino-4-(N-succinocarboxamide)-imidazole <=> Fumarate + 1-(5'-Phosphoribosyl)-5-amino-4-imidazolecarboxamide (R04559, EC 4.3.2.2). Catalysed by adenylosuccinate lyase: purB (N8A98_17155).
Step 10: 1-(5'-Phosphoribosyl)-5-amino-4-imidazolecarboxamide <=> 1-(5'-Phosphoribosyl)-5-formamido-4-imidazolecarboxamide. 10-Formyltetrahydrofolate + 1-(5'-Phosphoribosyl)-5-amino-4-imidazolecarboxamide <=> Tetrahydrofolate + 1-(5'-Phosphoribosyl)-5-formamido-4-imidazolecarboxamide (R04560, EC 2.1.2.3). Catalysed by phosphoribosylaminoimidazolecarboxamide formyltransferase / IMP cyclohydrolase: purH (N8A98_09615).
Step 11: 1-(5'-Phosphoribosyl)-5-formamido-4-imidazolecarboxamide <=> IMP. IMP + H2O <=> 1-(5'-Phosphoribosyl)-5-formamido-4-imidazolecarboxamide (R01127, EC 3.5.4.10). Catalysed by phosphoribosylaminoimidazolecarboxamide formyltransferase / IMP cyclohydrolase: purH.

Cobalamin biosynthesis, aerobic, uroporphyrinogen III => precorrin 2 => cobyrinate a,c-diamide (module M00925, complete in this genome):
Step 1: Uroporphyrinogen III <=> Precorrin 2. 2 S-Adenosyl-L-methionine + Uroporphyrinogen III <=> 2 S-Adenosyl-L-homocysteine + Precorrin 2 (R03194, EC 2.1.1.107). Catalysed by uroporphyrin-III C-methyltransferase / precorrin-2 dehydrogenase / sirohydrochlorin ferrochelatase: cysG (N8A98_05610), cysG (N8A98_16610); uroporphyrin-III C-methyltransferase: cobA (N8A98_04705).
Step 2: Precorrin 2 <=> Precorrin 3A. S-Adenosyl-L-methionine + Precorrin 2 <=> S-Adenosyl-L-homocysteine + Precorrin 3A + H+ (R03948, EC 2.1.1.130). Catalysed by precorrin-2/cobalt-factor-2 C20-methyltransferase: N8A98_03000.
Step 3: Precorrin 3A <=> Precorrin 3B. Precorrin 3A + Oxygen + NADH + H+ <=> Precorrin 3B + NAD+ + H2O (R05217, EC 1.14.13.83). Catalysed by precorrin-3B synthase: cobG (N8A98_02990).
Step 4: Precorrin 3B <=> Precorrin 4. S-Adenosyl-L-methionine + Precorrin 3B <=> S-Adenosyl-L-homocysteine + Precorrin 4 (R05180, EC 2.1.1.131). Catalysed by precorrin-3B C17-methyltransferase / cobalt-factor III methyltransferase: N8A98_03005, N8A98_04715.
Step 5: Precorrin 4 <=> Precorrin 5. S-Adenosyl-L-methionine + Precorrin 4 <=> S-Adenosyl-L-homocysteine + Precorrin 5 (R05181, EC 2.1.1.133). Catalysed by precorrin-4/cobalt-precorrin-4 C11-methyltransferase: cobM (N8A98_03015).
Step 6: Precorrin 5 <=> Precorrin 6X. Precorrin 6X + Acetate + S-Adenosyl-L-homocysteine <=> Precorrin 5 + S-Adenosyl-L-methionine + H2O (R05219, EC 2.1.1.152). Catalysed by precorrin-6A synthase: cobF (N8A98_02985).
Step 7: Precorrin 6X <=> Precorrin 6Y. Precorrin 6Y + NADP+ <=> Precorrin 6X + NADPH + H+ (R05150, EC 1.3.1.54). Catalysed by precorrin-6A/cobalt-precorrin-6A reductase: N8A98_04710.
Step 8: Precorrin 6Y <=> Precorrin 8X. 2 S-Adenosyl-L-methionine + Precorrin 6Y <=> 2 S-Adenosyl-L-homocysteine + Precorrin 8X + CO2 (R05149, EC 2.1.1.132). Catalysed by precorrin-6B C5,15-methyltransferase / cobalt-precorrin-6B C5,C15-methyltransferase: cbiE (N8A98_03010).
Step 9: Precorrin 8X <=> Hydrogenobyrinate (R05177, EC 5.4.99.61). Catalysed by precorrin-8X/cobalt-precorrin-8 methylmutase: N8A98_02995.
Step 10: Hydrogenobyrinate <=> Hydrogenobyrinate a,c diamide. Hydrogenobyrinate + 2 L-Glutamine + 2 ATP + 2 H2O <=> Hydrogenobyrinate a,c diamide + 2 Orthophosphate + 2 L-Glutamate + 2 ADP (R05224, EC 6.3.5.9). Catalysed by cobyrinic acid a,c-diamide synthase: N8A98_04700.
Step 11: Hydrogenobyrinate a,c diamide <=> Cob(II)yrinate a,c diamide. Hydrogenobyrinate a,c diamide + Cobalt ion + ATP + H2O <=> Cob(II)yrinate a,c diamide + Orthophosphate + ADP + H+ (R05227, EC 6.6.1.2). Catalysed by cobaltochelatase CobN: cobN (N8A98_04740); cobaltochelatase CobS: cobS (N8A98_11075); cobaltochelatase CobT: cobT (N8A98_11085).

Lysine biosynthesis, succinyl-DAP pathway, aspartate => lysine (module M00016, complete in this genome):
Step 1: L-Aspartate <=> 4-Phospho-L-aspartate. ATP + L-Aspartate <=> ADP + 4-Phospho-L-aspartate (R00480, EC 2.7.2.4). Catalysed by aspartate kinase: N8A98_11210.
Step 2: 4-Phospho-L-aspartate <=> L-Aspartate 4-semialdehyde. L-Aspartate 4-semialdehyde + Orthophosphate + NADP+ <=> 4-Phospho-L-aspartate + NADPH + H+ (R02291, EC 1.2.1.11). Catalysed by aspartate-semialdehyde dehydrogenase: N8A98_10045.
Step 3: L-Aspartate 4-semialdehyde <=> (2S,4S)-4-Hydroxy-2,3,4,5-tetrahydrodipicolinate. L-Aspartate 4-semialdehyde + Pyruvate <=> (2S,4S)-4-Hydroxy-2,3,4,5-tetrahydrodipicolinate + H2O (R10147, EC 4.3.3.7). Catalysed by 4-hydroxy-tetrahydrodipicolinate synthase: N8A98_01325, N8A98_03115, N8A98_03535, N8A98_03750, N8A98_19680, dapA (N8A98_21855).
Step 4: (2S,4S)-4-Hydroxy-2,3,4,5-tetrahydrodipicolinate <=> 2,3,4,5-Tetrahydrodipicolinate. 2,3,4,5-Tetrahydrodipicolinate + NAD+ + H2O <=> (2S,4S)-4-Hydroxy-2,3,4,5-tetrahydrodipicolinate + NADH + H+ (R04198, EC 1.17.1.8). Catalysed by 4-hydroxy-tetrahydrodipicolinate reductase: dapB (N8A98_09395). Alternatively: 2,3,4,5-Tetrahydrodipicolinate + NADP+ + H2O <=> (2S,4S)-4-Hydroxy-2,3,4,5-tetrahydrodipicolinate + NADPH + H+ (R04199, EC 1.17.1.8). Catalysed by 4-hydroxy-tetrahydrodipicolinate reductase: dapB.
Step 5: 2,3,4,5-Tetrahydrodipicolinate <=> N-Succinyl-2-L-amino-6-oxoheptanedioate. Succinyl-CoA + 2,3,4,5-Tetrahydrodipicolinate + H2O <=> CoA + N-Succinyl-2-L-amino-6-oxoheptanedioate (R04365, EC 2.3.1.117). Catalysed by 2,3,4,5-tetrahydropyridine-2,6-dicarboxylate N-succinyltransferase: dapD (N8A98_06075).
Step 6: N-Succinyl-2-L-amino-6-oxoheptanedioate <=> N-Succinyl-LL-2,6-diaminoheptanedioate. N-Succinyl-LL-2,6-diaminoheptanedioate + 2-Oxoglutarate <=> N-Succinyl-2-L-amino-6-oxoheptanedioate + L-Glutamate (R04475, EC 2.6.1.17). Catalysed by acetylornithine/N-succinyldiaminopimelate aminotransferase: N8A98_05805.
Step 7: N-Succinyl-LL-2,6-diaminoheptanedioate <=> LL-2,6-Diaminoheptanedioate. N-Succinyl-LL-2,6-diaminoheptanedioate + H2O <=> Succinate + LL-2,6-Diaminoheptanedioate (R02734, EC 3.5.1.18). Catalysed by succinyl-diaminopimelate desuccinylase: dapE (N8A98_06065).
Step 8: LL-2,6-Diaminoheptanedioate <=> meso-2,6-Diaminoheptanedioate (R02735, EC 5.1.1.7). Catalysed by diaminopimelate epimerase: dapF (N8A98_09925).
Step 9: meso-2,6-Diaminoheptanedioate <=> L-Lysine. meso-2,6-Diaminoheptanedioate <=> L-Lysine + CO2 (R00451, EC 4.1.1.20). Catalysed by diaminopimelate decarboxylase: lysA (N8A98_10925).

Gluconeogenesis, oxaloacetate => fructose-6P (module M00003, complete in this genome):
Step 1: Oxaloacetate <=> Phosphoenolpyruvate. ATP + Oxaloacetate <=> ADP + Phosphoenolpyruvate + CO2 (R00341, EC 4.1.1.49). Catalysed by phosphoenolpyruvate carboxykinase (ATP): pckA (N8A98_07565).
Step 2: Phosphoenolpyruvate <=> 2-Phospho-D-glycerate. 2-Phospho-D-glycerate <=> Phosphoenolpyruvate + H2O (R00658, EC 4.2.1.11). Catalysed by enolase 1/2/3: eno (N8A98_20085).
Step 3: 2-Phospho-D-glycerate <=> 3-Phospho-D-glycerate (R01518, EC 5.4.2.11). Catalysed by 2,3-bisphosphoglycerate-dependent phosphoglycerate mutase: N8A98_09390.
Step 4: 3-Phospho-D-glycerate <=> 3-Phospho-D-glyceroyl phosphate. ATP + 3-Phospho-D-glycerate <=> ADP + 3-Phospho-D-glyceroyl phosphate (R01512, EC 2.7.2.3). Catalysed by phosphoglycerate kinase: N8A98_12620.
Step 5: 3-Phospho-D-glyceroyl phosphate <=> D-Glyceraldehyde 3-phosphate. D-Glyceraldehyde 3-phosphate + Orthophosphate + NAD+ <=> 3-Phospho-D-glyceroyl phosphate + NADH + H+ (R01061, EC 1.2.1.12). Catalysed by glyceraldehyde 3-phosphate dehydrogenase (phosphorylating): gap (N8A98_12640).
Step 6: D-Glyceraldehyde 3-phosphate <=> Glycerone phosphate (R01015, EC 5.3.1.1). Catalysed by triosephosphate isomerase (TIM): tpiA (N8A98_20240).
Step 7: Glycerone phosphate + D-Glyceraldehyde 3-phosphate <=> D-Fructose 1,6-bisphosphate. D-Fructose 1,6-bisphosphate <=> Glycerone phosphate + D-Glyceraldehyde 3-phosphate (R01068, EC 4.1.2.13). Catalysed by fructose-bisphosphate aldolase, class I: N8A98_12605; fructose-bisphosphate aldolase, class II: fba (N8A98_01265).
Step 8: D-Fructose 1,6-bisphosphate <=> D-Fructose 6-phosphate. D-Fructose 1,6-bisphosphate + H2O <=> D-Fructose 6-phosphate + Orthophosphate (R00762, EC 3.1.3.11). Catalysed by fructose-1,6-bisphosphatase I: N8A98_01220, N8A98_23010; fructose-1,6-bisphosphatase II / sedoheptulose-1,7-bisphosphatase: glpX (N8A98_21420).

Shikimate pathway, phosphoenolpyruvate + erythrose-4P => chorismate (module M00022, complete in this genome):
Step 1: Phosphoenolpyruvate + D-Erythrose 4-phosphate <=> 2-Dehydro-3-deoxy-D-arabino-heptonate 7-phosphate. Phosphoenolpyruvate + D-Erythrose 4-phosphate + H2O <=> 2-Dehydro-3-deoxy-D-arabino-heptonate 7-phosphate + Orthophosphate (R01826, EC 2.5.1.54). Catalysed by 3-deoxy-7-phosphoheptulonate synthase: N8A98_14995, N8A98_23140.
Step 2: 2-Dehydro-3-deoxy-D-arabino-heptonate 7-phosphate <=> 3-Dehydroquinate. 2-Dehydro-3-deoxy-D-arabino-heptonate 7-phosphate <=> 3-Dehydroquinate + Orthophosphate (R03083, EC 4.2.3.4). Catalysed by 3-dehydroquinate synthase: aroB (N8A98_11060).
Step 3: 3-Dehydroquinate <=> 3-Dehydroshikimate. 3-Dehydroquinate <=> 3-Dehydroshikimate + H2O (R03084, EC 4.2.1.10). Catalysed by 3-dehydroquinate dehydratase II: aroQ (N8A98_18880).
Step 4: 3-Dehydroshikimate <=> Shikimate. Shikimate + NADP+ <=> 3-Dehydroshikimate + NADPH + H+ (R02413, EC 1.1.1.25). Catalysed by shikimate dehydrogenase: N8A98_09495.
Step 5: Shikimate <=> Shikimate 3-phosphate. ATP + Shikimate <=> ADP + Shikimate 3-phosphate (R02412, EC 2.7.1.71). Catalysed by shikimate kinase: N8A98_11055.
Step 6: Shikimate 3-phosphate <=> 5-O-(1-Carboxyvinyl)-3-phosphoshikimate. Phosphoenolpyruvate + Shikimate 3-phosphate <=> Orthophosphate + 5-O-(1-Carboxyvinyl)-3-phosphoshikimate (R03460, EC 2.5.1.19). Catalysed by 3-phosphoshikimate 1-carboxyvinyltransferase: aroA (N8A98_08935), aroA (N8A98_19000).
Step 7: 5-O-(1-Carboxyvinyl)-3-phosphoshikimate <=> Chorismate. 5-O-(1-Carboxyvinyl)-3-phosphoshikimate <=> Chorismate + Orthophosphate (R01714, EC 4.2.3.5). Catalysed by chorismate synthase: aroC (N8A98_04125).

UDP-MurNAc biosynthesis, Fru-6P => UDP-MurNAc (module M00995, complete in this genome):
Step 1: D-Fructose 6-phosphate <=> D-Glucosamine 6-phosphate. L-Glutamine + D-Fructose 6-phosphate <=> L-Glutamate + D-Glucosamine 6-phosphate (R00768, EC 2.6.1.16). Catalysed by glutamine---fructose-6-phosphate transaminase (isomerizing): glmS (N8A98_20620), N8A98_21890.
Step 2: D-Glucosamine 6-phosphate <=> alpha-D-Glucosamine 1-phosphate. alpha-D-Glucosamine 1-phosphate <=> D-Glucosamine 6-phosphate (R02060, EC 5.4.2.10). Catalysed by phosphoglucosamine mutase: glmM (N8A98_12780).
